Glycerophospholipid metabolism in an organism or community that the file does not name
Subsystem of Lactobacillus_SEED_model (Devlin-Moyer/macaw), a genome-scale metabolic model of an organism or community that the file does not name. It holds 11 reactions and 13 genes.
The model file names no subsystems; reactions are grouped by the subsystem or pathway that their identifiers have in BiGG, VMH, KEGG or MetaCyc, so a group may be only a fragment of its pathway.

- H2O + Serine phosphoethanolamine ⇌ L-Serine + H+ + Phosphoethanolamine in the cytosol_0. Serine-phosphoethanolamine ethanolaminephosphohydrolase (EC 3.1.4.13), encoded by NC_004567.2_prot_YP_004890781.1_2651.
- CTP + Phosphoethanolamine ⇌ PPi + CDPethanolamine in the cytosol_0. CTP:ethanolamine-phosphate cytidylyltransferase (EC 2.7.7.14), encoded by NC_004567.2_prot_YP_004889368.1_1262.
- H2O + Glycerophosphocholine → H+ + Glycerol-3-phosphate + Choline in the cytosol_0. sn-Glycero-3-phosphocholine glycerophosphohydrolase (EC 3.1.4.2, 3.1.4.46), encoded by NC_004567.2_prot_YP_004890050.1_1937 or NC_004567.2_prot_YP_004890246.1_2132 or NC_004567.2_prot_YP_004889202.1_1098 or NC_004567.2_prot_YP_004889409.1_1303.
- O2 + Glycerol-3-phosphate → H2O2 + Glycerone-phosphate in the cytosol_0. sn-Glycerol-3-phosphate:oxygen 2-oxidoreductase (EC 1.1.3.21), encoded by NC_004567.2_prot_YP_004888402.1_309.
- NADP + Glycerol-3-phosphate ⇌ NADPH + H+ + Glycerone-phosphate in the cytosol_0. sn-Glycerol-3-phosphate:NADP+ 2-oxidoreductase (EC 1.1.1.94), encoded by NC_004567.2_prot_YP_004888736.1_640 or NC_004567.2_prot_YP_004888736.1_640.
- NAD + Glycerol-3-phosphate ⇌ NADH + H+ + Glycerone-phosphate in the cytosol_0. sn-Glycerol-3-phosphate:NAD+ 2-oxidoreductase (EC 1.1.1.8, 1.1.1.94), encoded by NC_004567.2_prot_YP_004888736.1_640 or NC_004567.2_prot_YP_004888736.1_640.
- Glycerone-phosphate + Acyl-CoA ⇌ CoA + Acylglycerone phosphate in the cytosol_0. Acyl-CoA:glycerone-phosphate O-acyltransferase (EC 2.3.1.42), encoded by NC_004567.2_prot_YP_004890212.1_2099.
- H2O + Glycerophosphoethanolamine ⇌ H+ + Glycerol-3-phosphate + Aminoethanol in the cytosol_0. sn-Glycero-3-phosphoethanolamine glycerophosphohydrolase (EC 3.1.4.2, 3.1.4.46), encoded by NC_004567.2_prot_YP_004890246.1_2132 or NC_004567.2_prot_YP_004890050.1_1937 or NC_004567.2_prot_YP_004889409.1_1303 or NC_004567.2_prot_YP_004889202.1_1098.
- CTP + Glycerol-3-phosphate ⇌ PPi + CDPglycerol in the cytosol_0. CTP:sn-glycerol-3-phosphate cytidylyltransferase (EC 2.7.7.39), encoded by NC_004567.2_prot_YP_004889143.1_1039 or NC_004567.2_prot_YP_004888309.1_216.
- Aminoethanol ⇌ NH3 + Acetaldehyde in the cytosol_0. ethanolamine ammonia lyase acetaldehyde forming (EC 4.3.1.7), encoded by NC_004567.2_prot_YP_004890794.1_2664.
- ATP + Choline ⇌ ADP + H+ + Phosphocholine in the cytosol_0. ATP:choline phosphotransferase (EC 2.7.1.32), encoded by NC_004567.2_prot_YP_004889543.1_1438.

Genes: NC_004567.2_prot_YP_004890794.1_2664, NC_004567.2_prot_YP_004888402.1_309, NC_004567.2_prot_YP_004888736.1_640, NC_004567.2_prot_YP_004890781.1_2651, NC_004567.2_prot_YP_004890050.1_1937, NC_004567.2_prot_YP_004890246.1_2132, NC_004567.2_prot_YP_004889202.1_1098, NC_004567.2_prot_YP_004889409.1_1303, NC_004567.2_prot_YP_004889368.1_1262, NC_004567.2_prot_YP_004889543.1_1438, NC_004567.2_prot_YP_004890212.1_2099, NC_004567.2_prot_YP_004889143.1_1039, NC_004567.2_prot_YP_004888309.1_216